Pichia pastoris genome-scale metabolic model (EricAntonGarcia/AlgorithmsRPP): Citric Acid Cycle
Organism: Komagataella pastoris
24 reactions and 19 genes.

- ATP + CoA + itaconate <-> phosphate + ADP + itaconyl-coa in the mitochondria. Itaconate--CoA ligase (ADP-forming), mitochondrial (EC 6.2.1.5), encoded by PAS_chr2-2_0407 and PAS_chr3_0831.
- ubiquinone-6 + succinate <-> ubiquinol-6 + fumarate in the mitochondria. succinate dehydrogenase (ubiquinone-6), mitochondrial (EC 1.3.5.1), encoded by PAS_chr2-2_0283 and PAS_chr3_1111 and PAS_chr1-4_0487 and PAS_chr4_0733.
- H2O + fumarate <-> l-malate in the mitochondria. fumarase, mitochondrial (EC 4.2.1.2), encoded by PAS_chr3_0647.
- nad+ + l-malate <-> h+ + NADH + oxaloacetate in the mitochondria. malate dehydrogenase, mitochondrial (EC 1.1.1.37), encoded by PAS_chr2-1_0238.
- H2O + acetyl-coa + oxaloacetate -> h+ + CoA + citrate in the mitochondria. citrate synthase (EC 2.3.3.1), encoded by PAS_chr1-1_0475.
- citrate <-> isocitrate in the mitochondria. Aconitate hydratase (EC 4.2.1.3), encoded by PAS_chr1-3_0104 or PAS_chr3_0659.
- nad+ + isocitrate -> CO2 + NADH + 2-oxoglutarate in the mitochondria. Isocitrate dehydrogenase (NAD+) (EC 1.1.1.41), encoded by PAS_chr2-1_0120 and PAS_chr4_0580.
- h+ + 2-oxoglutarate + lipoamide <-> CO2 + s-succinyldihydrolipoamide in the mitochondria. oxoglutarate dehydrogenase (lipoamide) (EC 1.2.4.2), encoded by PAS_chr2-1_0089 or PAS_chr2-2_0048 or PAS_chr1-3_0094.
- CoA + s-succinyldihydrolipoamide -> succinyl-coa + dihydrolipoamide in the mitochondria. oxoglutarate dehydrogenase (dihydrolipoamide S-succinyltransferase) (EC 2.3.1.61), encoded by PAS_chr2-1_0089 or PAS_chr2-2_0048 or PAS_chr1-3_0094.
- ATP + CoA + succinate <-> phosphate + ADP + succinyl-coa in the mitochondria. Succinate--CoA ligase (ADP-forming) (EC 6.2.1.4), encoded by PAS_chr2-2_0407 and PAS_chr3_0831.
- 5 h+ + thiamine diphosphate + 2-oxoglutarate -> CO2 + 3-carboxy-1-hydroxypropyl-thpp in the mitochondria. 2-Oxogluterate dehydrogenase (EC 1.2.4.2), encoded by PAS_chr2-1_0089.
- 3-carboxy-1-hydroxypropyl-thpp + lipoamide -> 4 h+ + thiamine diphosphate + s-succinyldihydrolipoamide in the mitochondria. 2-Oxogluterate dehydrogenase (EC 1.2.4.2), encoded by PAS_chr2-1_0089.
- NADP+ + isocitrate -> CO2 + NADPH + 2-oxoglutarate in the mitochondria. Isocitrate dehydrogenase (NADP+) (EC 1.1.1.42), encoded by PAS_chr1-1_0233.
- nad+ + isocitrate -> h+ + NADH + oxalosuccinate in the mitochondria. Isocitrate:NADP+ oxidoreductase (EC 1.1.1.42), encoded by PAS_chr2-1_0120 and PAS_chr4_0580.
- h+ + oxalosuccinate -> CO2 + 2-oxoglutarate in the mitochondria. oxalosuccinate carboxy-lyase (2-oxoglutarate-forming) (EC 1.1.1.42), encoded by PAS_chr2-1_0120 and PAS_chr4_0580.
- citrate <-> isocitrate in the cytosol. aconitase (EC 4.2.1.3), encoded by PAS_chr1-3_0104.
- NADP+ + isocitrate -> h+ + NADPH + oxalosuccinate in the cytosol. Isocitrate:NADP+ oxidoreductase (EC 1.1.1.42), encoded by PAS_chr2-1_0580 and PAS_chr1-1_0233.
- h+ + oxalosuccinate -> CO2 + 2-oxoglutarate in the cytosol. oxalosuccinate carboxy-lyase (2-oxoglutarate-forming) (EC 1.1.1.42), encoded by PAS_chr2-1_0580 and PAS_chr1-1_0233.
- NADP+ + isocitrate -> CO2 + 2-oxoglutarate + NADPH in the cytosol. isocitrate dehydrogenase (NADP) (EC 1.1.1.42), encoded by PAS_chr2-1_0580.
- H2O + acetyl-coa + oxaloacetate -> CoA + h+ + citrate in the peroxisome. citrate synthase (EC 2.3.3.1), encoded by PAS_chr1-1_0475.
- citrate <-> isocitrate in the peroxisome. aconitase (EC 4.2.1.3), no gene assigned.
- isocitrate + NADP+ -> 2-oxoglutarate + NADPH + CO2 in the peroxisome. Isocitrate dehydrogenase (NADP+) (EC 1.1.1.42), encoded by PAS_chr2-1_0580.
- H2O + fumarate <-> l-malate in the cytosol. fumarase (EC 4.2.1.2), encoded by PAS_chr3_0647.
- nad+ + l-malate <-> h+ + NADH + oxaloacetate in the cytosol. malate dehydrogenase (EC 1.1.1.37), encoded by PAS_chr4_0815.